AGORA2 Clostridium clostridioforme 90A7: Purine catabolism
Organism: Clostridium clostridioforme 90A7
20 reactions and 70 genes.

1. 5aizc decarboxylase, EC 4.1.1.21
   5-amino-1-(5-phospho-D-ribosyl)imidazole-4-carboxylate + H+ -> 5-amino-1-(5-phospho-D-ribosyl)imidazole + CO2  (cytosol)
   Genes: (unknown gene and HMPREF1082_RS10675) or HMPREF1082_RS10675

2. 5-Hydroxyisourate amidohydrolase
   5-Hydroxyisourate + H2O <-> 5-Hydroxy-2-oxo-4-ureido-2,5-dihydro-1H-imidazole-5-carboxylate + H+  (cytosol)
   Genes: HMPREF1082_RS26580

3. Adenosine Deaminase, EC 3.5.4.4
   Adenosine + H2O + H+ -> Inosine + Ammonium  (cytosol)
   Genes: HMPREF1082_RS04110 or WP_002577741.1

4. Purine-Nucleoside Phosphorylase (Inosine), EC 2.4.2.1, 2.4.2.15
   Inosine + phosphate <-> Hypoxanthine + alpha-D-Ribose 1-phosphate  (cytosol)
   Genes: (HMPREF1082_RS10600 or HMPREF1082_RS18860 or HMPREF1082_RS26390 or HMPREF1082_RS25495 or HMPREF1082_RS22165 or HMPREF1082_RS14700) or (WP_002592359.1 or WP_002574758.1 or WP_002590433.1 or WP_002590924.1 or WP_002592251.1)

5. Purine-Nucleoside Phosphorylase (Deoxyinosine), EC 2.4.2.1, 2.4.2.4
   Deoxyinosine + phosphate <-> 2-Deoxy-D-ribose 1-phosphate + Hypoxanthine  (cytosol)
   Genes: (HMPREF1082_RS14700 or HMPREF1082_RS22165 or HMPREF1082_RS25495 or HMPREF1082_RS26390 or HMPREF1082_RS10600 or HMPREF1082_RS18860) or (WP_002592359.1 or WP_002574758.1 or WP_002590924.1 or WP_002590433.1 or WP_002592251.1)

6. Purine-Nucleoside Phosphorylase (Deoxyadenosine), EC 2.4.2.1
   2-deoxyadenosine + phosphate <-> 2-Deoxy-D-ribose 1-phosphate + Adenine  (cytosol)
   Genes: (HMPREF1082_RS22165 or HMPREF1082_RS14700 or HMPREF1082_RS25495 or HMPREF1082_RS26390 or HMPREF1082_RS18860 or HMPREF1082_RS10600) or (WP_002592359.1 or WP_002574758.1 or WP_002590924.1 or WP_002590433.1 or WP_002592251.1)

7. Purine-Nucleoside Phosphorylase (Deoxyguanosine), EC 2.4.2.1, 2.4.2.4
   Deoxyguanosine + phosphate <-> 2-Deoxy-D-ribose 1-phosphate + Guanine  (cytosol)
   Genes: (HMPREF1082_RS25495 or HMPREF1082_RS14700 or HMPREF1082_RS22165 or HMPREF1082_RS10600 or HMPREF1082_RS18860 or HMPREF1082_RS26390) or (WP_002592251.1 or WP_002590433.1 or WP_002590924.1 or WP_002592359.1 or WP_002574758.1)

8. Guanine Deaminase, EC 3.5.4.3
   Guanine + H2O + H+ -> Ammonium + Xanthine  (cytosol)
   Genes: (WP_002590710.1 or HMPREF1082_RS13055 or HMPREF1082_RS08675 or HMPREF1082_RS10950 or HMPREF1082_RS06620) or (HMPREF1082_RS04110 or WP_002577741.1)

9. xanthine phosphoribosyltransferase, EC 2.4.2.22, 2.4.2.8
   5-Phospho-alpha-D-ribose 1-diphosphate + Xanthine -> Diphosphate + Xanthosine 5-phosphate  (cytosol)
   Genes: HMPREF1082_RS00265 or (WP_002566742.1 or HMPREF1082_RS25420)

10. Xanthine:NAD+ Oxidoreductase, EC 1.17.1.4
   H2O + NAD+ + Xanthine -> H+ + NADH + Urate  (cytosol)
   Genes: (HMPREF1082_RS10935 or HMPREF1082_RS11590 or HMPREF1082_RS04830 or HMPREF1082_RS09765 or HMPREF1082_RS25530 or HMPREF1082_RS13040) and (HMPREF1082_RS11880 or HMPREF1082_RS10900 or HMPREF1082_RS25525 or HMPREF1082_RS08465 or HMPREF1082_RS11585 or HMPREF1082_RS22430 or HMPREF1082_RS10930 or HMPREF1082_RS03635 or HMPREF1082_RS10880 or HMPREF1082_RS13035 or HMPREF1082_RS11525 or HMPREF1082_RS09770) and (HMPREF1082_RS10875 or HMPREF1082_RS11580 or HMPREF1082_RS10895 or HMPREF1082_RS08470 or HMPREF1082_RS03640 or HMPREF1082_RS11880 or HMPREF1082_RS04835 or HMPREF1082_RS13045 or HMPREF1082_RS10940 or HMPREF1082_RS22425 or HMPREF1082_RS09760 or HMPREF1082_RS11520 or HMPREF1082_RS25535)

11. Urate-3-ribonucleoside:orthophosphate D-ribosyltransferase
   phosphate + Urate-3-ribonucleoside <-> alpha-D-Ribose 1-phosphate + Urate  (cytosol)
   Genes: HMPREF1082_RS09005 or WP_002590189.1

12. Purine nucleoside:orthophosphate ribosyltransferase
   Nebularine + phosphate <-> Purine + alpha-D-Ribose 1-phosphate  (cytosol)
   Genes: WP_002592251.1 or WP_002590433.1 or WP_002590924.1 or WP_002592359.1 or WP_002574758.1

13. Purine-Nucleoside Phosphorylase (Guanosine), EC 2.4.2.1, 2.4.2.15
   Guanosine + phosphate <-> Guanine + alpha-D-Ribose 1-phosphate  (cytosol)
   Genes: (HMPREF1082_RS18860 or HMPREF1082_RS10600 or HMPREF1082_RS26390 or HMPREF1082_RS25495 or HMPREF1082_RS14700 or HMPREF1082_RS22165) or (WP_002574758.1 or WP_002592359.1 or WP_002590433.1 or WP_002590924.1 or WP_002592251.1)

14. adenosine hydrolase, EC 3.2.2.8
   Adenosine + H2O -> Adenine + D-ribose  (cytosol)
   Genes: (HMPREF1082_RS05345 or HMPREF1082_RS25490 or HMPREF1082_RS10225 or HMPREF1082_RS15735) or HMPREF1082_RS02220

15. allantoinase, EC 3.5.2.5
   Allantoin + H2O -> allantoate + H+  (cytosol)
   Genes: WP_002574934.1 or HMPREF1082_RS23305 or WP_002574935.1 or HMPREF1082_RS23315

16. 5-Nucleotidase (IMP), EC 3.1.3.5, 3.1.3.99
   H2O + IMP -> Inosine + phosphate  (cytosol)
   Genes: WP_038270285.1 or HMPREF1082_RS27525

17. 5-Ureido-4-imidazole carboxylate hydrolase
   5-Ureido-4-imidazole carboxylate + H2O + 2 H+ <-> 4-Amino-5-imidazolecarboxylic acid + CO2 + Ammonium  (cytosol)
   Genes: WP_002590882.1 or HMPREF1082_RS14470

18. Ureidoglycine aminohydrolase, EC 3.5.3.26
   H2O + Ureidoglycine <-> Ammonium + (-)-Ureidoglycolate  (cytosol)
   Genes: HMPREF1082_RS14470 or WP_002590882.1

19. ureidoglycolate dehydrogenase, EC 1.1.1.154
   NAD+ + (-)-Ureidoglycolate -> H+ + NADH + Oxalureate  (cytosol)
   Genes: (WP_002592013.1 or HMPREF1082_RS23285) or (WP_002592013.1 or HMPREF1082_RS23285)

20. (S)-urdglyc[c]:nad[c]P+ oxidoreductase, EC 1.1.1.154
   NADP+ + (-)-Ureidoglycolate <-> H+ + NADPH + Oxalureate  (cytosol)
   Genes: (HMPREF1082_RS23285 or WP_002592013.1) or (WP_002592013.1 or HMPREF1082_RS23285)